Gut microbiome atlas model msp_0010: Nicotinate and nicotinamide metabolism
Organism: Bacteroides fragilis 1 (metagenomic species pangenome msp_0010)
17 reactions.
The model file names no subsystems; reactions are grouped by the subsystem or pathway that their identifiers have in BiGG, VMH, KEGG or MetaCyc, so a group may be only a fragment of its pathway.

1. NAD+ phosphohydrolase, EC 3.6.1.22, 3.6.1.9
   H2O + NAD → AMP + Nicotinamide ribonucleotide  (cytosol)

2. ATP:nicotinamide-nucleotide adenylyltransferase, EC 2.7.7.1, 2.7.7.18
   ATP + Nicotinamide ribonucleotide ⇌ NAD + PPi  (cytosol)

3. Nicotinamide-D-ribonucleotide amidohydrolase, EC 3.5.1.42
   H2O + Nicotinamide ribonucleotide → NH3 + Nicotinate ribonucleotide  (cytosol)

4. Nicotinate D-ribonucleotide:pyrophosphate phosphoribosyltransferase, EC 2.4.2.11
   PPi + Nicotinate ribonucleotide ⇌ H+ + PRPP + Niacin  (cytosol)

5. Nicotinate-nucleotide:pyrophosphate phosphoribosyltransferase, EC 2.4.2.19
   CO2 + PPi + Nicotinate ribonucleotide ⇌ 2 H+ + PRPP + Quinolinate  (cytosol)

6. Nicotinate D-ribonucleoside:orthophosphate ribosyltransferase, EC 2.4.2.1
   Phosphate + Nicotinate D-ribonucleoside ⇌ Niacin + Ribose 1-phosphate  (cytosol)

7. N-Ribosylnicotinamide:orthophosphate ribosyltransferase, EC 2.4.2.1
   Phosphate + N-Ribosylnicotinamide ⇌ Nicotinamide + Ribose 1-phosphate  (cytosol)

8. ATP:nicotinamide-nucleotide adenylyltransferase, EC 2.7.7.1, 2.7.7.18
   ATP + Nicotinate ribonucleotide ⇌ PPi + Deamido-NAD  (cytosol)

9. Deamido-NAD+:L-glutamine amido-ligase (AMP-forming), EC 6.3.5.1
   H2O + ATP + L-Glutamine + Deamido-NAD → NAD + PPi + AMP + L-Glutamate  (cytosol)

10. Deamino-NAD+ nucleotidohydrolase, EC 3.6.1.9, 3.6.1.22
   H2O + Deamido-NAD → AMP + Nicotinate ribonucleotide  (cytosol)

11. Nicotinate D-ribonucleotide phosphohydrolase, EC 3.1.3.5
   H2O + Nicotinate ribonucleotide → Phosphate + H+ + Nicotinate D-ribonucleoside  (cytosol)

12. Nicotinamide ribonucleotide phosphohydrolase, EC 3.1.3.5
   H2O + Nicotinamide ribonucleotide → Phosphate + H+ + N-Ribosylnicotinamide  (cytosol)

13. ATP:NAD+ 2'-phosphotransferase, EC 2.7.1.23
   ATP + NAD → NADP + ADP  (cytosol)

14. L-aspartate oxidase, EC 1.4.3.16
   O2 + L-Aspartate → H2O2 + H+ + Iminoaspartate  (cytosol)

15. quinolinate synthase, EC 2.5.1.72
   Glycerone-phosphate + Iminoaspartate → 2 H2O + Phosphate + H+ + Quinolinate  (cytosol)

16. L-aspartate:NADP+ oxidoreductase (deaminating), EC 1.4.1.21
   NADP + L-Aspartate → NADPH + 2 H+ + Iminoaspartate  (cytosol)

17. L-aspartate:NAD+ oxidoreductase (deaminating), EC 1.4.1.21
   NAD + L-Aspartate → NADH + 2 H+ + Iminoaspartate  (cytosol)